Bacteroides thetaiotaomicron VPI-5482 (mmundy42/cobrababel): Cell Envelope Biosynthesis
Organism: Bacteroides thetaiotaomicron
52 reactions and 47 genes.
The model file names no subsystems; reactions are grouped by the subsystem or pathway that their identifiers have in BiGG, VMH, KEGG or MetaCyc, so a group may be only a fragment of its pathway.

1. 3-oxoacyl-[acyl-carrier-protein] reductase (n-C4:0), EC 1.1.1.100
   Acetoacetyl-ACP + H+ + NADPH <=> (3R)-3-Hydroxyacyl-[acyl-carrier protein] + NADP+  (cytosol)
   Genes: 6666666.58896.peg.2043 [g8] or 6666666.58896.peg.4021 [g9] or 6666666.58896.peg.1024 [g10] or 6666666.58896.peg.2546 [g11]

2. 3-hydroxyacyl-[acyl-carrier-protein] dehydratase (n-C4:0), EC 4.2.1.59
   (3R)-3-Hydroxyacyl-[acyl-carrier protein] => But-2-enoyl-[acyl-carrier protein] + H2O  (cytosol)
   Genes: 6666666.58896.peg.4486 [g6]

3. enoyl-[acyl-carrier-protein] reductase (NADH) (n-C4:0), EC 1.3.1.9
   But-2-enoyl-[acyl-carrier protein] + H+ + NADH => Butyryl-ACP (n-C4:0ACP) + NAD+  (cytosol)
   Genes: 6666666.58896.peg.4469 [g245]

4. 3-oxoacyl-[acyl-carrier-protein] synthase (n-C6:0), EC 2.3.1.41
   Butyryl-ACP (n-C4:0ACP) + H+ + Malonyl-[acyl-carrier protein] => 3-Oxohexanoyl-[acyl-carrier protein] + acyl carrier protein + CO2  (cytosol)
   Genes: (6666666.58896.peg.134 [g12] or 6666666.58896.peg.4088 [g13]) and 6666666.58896.peg.3589 [g14]

5. 3-oxoacyl-[acyl-carrier-protein] reductase (n-C6:0), EC 1.1.1.100
   3-Oxohexanoyl-[acyl-carrier protein] + H+ + NADPH <=> (R)-3-Hydroxyhexanoyl-[acyl-carrier protein] + NADP+  (cytosol)
   Genes: 6666666.58896.peg.2043 [g8] or 6666666.58896.peg.4021 [g9] or 6666666.58896.peg.1024 [g10] or 6666666.58896.peg.2546 [g11]

6. 3-hydroxyacyl-[acyl-carrier-protein] dehydratase (n-C6:0), EC 4.2.1.59
   (R)-3-Hydroxyhexanoyl-[acyl-carrier protein] => H2O + trans-Hex-2-enoyl-[acyl-carrier protein]  (cytosol)
   Genes: 6666666.58896.peg.4486 [g6]

7. enoyl-[acyl-carrier-protein] reductase (NADH) (n-C6:0), EC 1.3.1.9
   H+ + NADH + trans-Hex-2-enoyl-[acyl-carrier protein] => Hexanoyl-ACP (n-C6:0ACP) + NAD+  (cytosol)
   Genes: 6666666.58896.peg.4469 [g245]

8. 3-oxoacyl-[acyl-carrier-protein] synthase (n-C8:0), EC 2.3.1.41
   H+ + Hexanoyl-ACP (n-C6:0ACP) + Malonyl-[acyl-carrier protein] => 3-Oxooctanoyl-[acyl-carrier protein] + acyl carrier protein + CO2  (cytosol)
   Genes: (6666666.58896.peg.134 [g12] or 6666666.58896.peg.4088 [g13]) and 6666666.58896.peg.3589 [g14]

9. 3-oxoacyl-[acyl-carrier-protein] reductase (n-C8:0), EC 1.1.1.100
   3-Oxooctanoyl-[acyl-carrier protein] + H+ + NADPH <=> (R)-3-Hydroxyoctanoyl-[acyl-carrier protein] + NADP+  (cytosol)
   Genes: 6666666.58896.peg.2043 [g8] or 6666666.58896.peg.4021 [g9] or 6666666.58896.peg.1024 [g10] or 6666666.58896.peg.2546 [g11]

10. 3-hydroxyacyl-[acyl-carrier-protein] dehydratase (n-C8:0), EC 4.2.1.59
   (R)-3-Hydroxyoctanoyl-[acyl-carrier protein] => H2O + trans-Oct-2-enoyl-[acyl-carrier protein]  (cytosol)
   Genes: 6666666.58896.peg.4486 [g6]

11. enoyl-[acyl-carrier-protein] reductase (NADH) (n-C8:0), EC 1.3.1.9
   H+ + NADH + trans-Oct-2-enoyl-[acyl-carrier protein] => NAD+ + Octanoyl-ACP (n-C8:0ACP)  (cytosol)
   Genes: 6666666.58896.peg.4469 [g245]

12. 3-oxoacyl-[acyl-carrier-protein] synthase (n-C10:0), EC 2.3.1.41
   H+ + Malonyl-[acyl-carrier protein] + Octanoyl-ACP (n-C8:0ACP) => 3-Oxodecanoyl-[acyl-carrier protein] + acyl carrier protein + CO2  (cytosol)
   Genes: (6666666.58896.peg.134 [g12] or 6666666.58896.peg.4088 [g13]) and 6666666.58896.peg.3589 [g14]

13. 3-oxoacyl-[acyl-carrier-protein] reductase (n-C10:0), EC 1.1.1.100
   3-Oxodecanoyl-[acyl-carrier protein] + H+ + NADPH <=> (R)-3-Hydroxydecanoyl-[acyl-carrier protein] + NADP+  (cytosol)
   Genes: 6666666.58896.peg.2043 [g8] or 6666666.58896.peg.4021 [g9] or 6666666.58896.peg.1024 [g10] or 6666666.58896.peg.2546 [g11]

14. 3-hydroxyacyl-[acyl-carrier-protein] dehydratase (n-C10:0), EC 4.2.1.59
   (R)-3-Hydroxydecanoyl-[acyl-carrier protein] => H2O + trans-Dec-2-enoyl-[acyl-carrier protein]  (cytosol)
   Genes: 6666666.58896.peg.4486 [g6]

15. enoyl-[acyl-carrier-protein] reductase (NADH) (n-C10:0), EC 1.3.1.9
   H+ + NADH + trans-Dec-2-enoyl-[acyl-carrier protein] => Decanoyl-ACP (n-C10:0ACP) + NAD+  (cytosol)
   Genes: 6666666.58896.peg.4469 [g245]

16. 3-oxoacyl-[acyl-carrier-protein] synthase (n-C12:0), EC 2.3.1.41
   Decanoyl-ACP (n-C10:0ACP) + H+ + Malonyl-[acyl-carrier protein] => 3-Oxododecanoyl-[acyl-carrier protein] + acyl carrier protein + CO2  (cytosol)
   Genes: (6666666.58896.peg.134 [g12] or 6666666.58896.peg.4088 [g13]) and 6666666.58896.peg.3589 [g14]

17. 3-oxoacyl-[acyl-carrier-protein] reductase (n-C12:0), EC 1.1.1.100
   3-Oxododecanoyl-[acyl-carrier protein] + H+ + NADPH <=> (R)-3-Hydroxydodecanoyl-[acyl-carrier protein] + NADP+  (cytosol)
   Genes: 6666666.58896.peg.2043 [g8] or 6666666.58896.peg.4021 [g9] or 6666666.58896.peg.1024 [g10] or 6666666.58896.peg.2546 [g11]

18. 3-hydroxyacyl-[acyl-carrier-protein] dehydratase (n-C12:0), EC 4.2.1.59
   (R)-3-Hydroxydodecanoyl-[acyl-carrier protein] => H2O + trans-Dodec-2-enoyl-[acyl-carrier protein]  (cytosol)
   Genes: 6666666.58896.peg.4486 [g6]

19. enoyl-[acyl-carrier-protein] reductase (NADH) (n-C12:0), EC 1.3.1.9
   H+ + NADH + trans-Dodec-2-enoyl-[acyl-carrier protein] => Dodecanoyl-ACP (n-C12:0ACP) + NAD+  (cytosol)
   Genes: 6666666.58896.peg.4469 [g245]

20. 3-oxoacyl-[acyl-carrier-protein] synthase (n-C14:0), EC 2.3.1.41
   Dodecanoyl-ACP (n-C12:0ACP) + H+ + Malonyl-[acyl-carrier protein] => 3-Oxotetradecanoyl-[acyl-carrier protein] + acyl carrier protein + CO2  (cytosol)
   Genes: (6666666.58896.peg.134 [g12] or 6666666.58896.peg.4088 [g13]) and 6666666.58896.peg.3589 [g14]

21. 3-oxoacyl-[acyl-carrier-protein] reductase (n-C14:0), EC 1.1.1.100
   3-Oxotetradecanoyl-[acyl-carrier protein] + H+ + NADPH <=> (R)-3-Hydroxytetradecanoyl-[acyl-carrier protein] + NADP+  (cytosol)
   Genes: 6666666.58896.peg.2043 [g8] or 6666666.58896.peg.4021 [g9] or 6666666.58896.peg.1024 [g10] or 6666666.58896.peg.2546 [g11]

22. 3-hydroxyacyl-[acyl-carrier-protein] dehydratase (n-C14:0), EC 4.2.1.59
   (R)-3-Hydroxytetradecanoyl-[acyl-carrier protein] => H2O + trans-Tetradec-2-enoyl-[acyl-carrier protein]  (cytosol)
   Genes: 6666666.58896.peg.4486 [g6]

23. enoyl-[acyl-carrier-protein] reductase (NADH) (n-C14:0), EC 1.3.1.9
   H+ + NADH + trans-Tetradec-2-enoyl-[acyl-carrier protein] => Myristoyl-ACP (n-C14:0ACP) + NAD+  (cytosol)
   Genes: 6666666.58896.peg.4469 [g245]

24. 3-oxoacyl-[acyl-carrier-protein] synthase (n-C16:0), EC 2.3.1.41
   H+ + Malonyl-[acyl-carrier protein] + Myristoyl-ACP (n-C14:0ACP) => 3-Oxohexadecanoyl-[acyl-carrier protein] + acyl carrier protein + CO2  (cytosol)
   Genes: (6666666.58896.peg.134 [g12] or 6666666.58896.peg.4088 [g13]) and 6666666.58896.peg.3589 [g14]

25. 3-oxoacyl-[acyl-carrier-protein] reductase (n-C16:0), EC 1.1.1.100
   3-Oxohexadecanoyl-[acyl-carrier protein] + H+ + NADPH <=> R-3-hydroxypalmitoyl-[acyl-carrier protein] + NADP+  (cytosol)
   Genes: 6666666.58896.peg.2043 [g8] or 6666666.58896.peg.4021 [g9] or 6666666.58896.peg.1024 [g10] or 6666666.58896.peg.2546 [g11]

26. 3-hydroxyacyl-[acyl-carrier-protein] dehydratase (n-C16:0), EC 4.2.1.59
   R-3-hydroxypalmitoyl-[acyl-carrier protein] => H2O + trans-Hexadec-2-enoyl-[acyl-carrier protein]  (cytosol)
   Genes: 6666666.58896.peg.4486 [g6]

27. enoyl-[acyl-carrier-protein] reductase (NADH) (n-C16:0), EC 1.3.1.9
   H+ + NADH + trans-Hexadec-2-enoyl-[acyl-carrier protein] => NAD+ + Palmitoyl-ACP (n-C16:0ACP)  (cytosol)
   Genes: 6666666.58896.peg.4469 [g245]

28. 3-oxoacyl-[acyl-carrier-protein] synthase (n-C18:0), EC 2.3.1.41
   H+ + Malonyl-[acyl-carrier protein] + Palmitoyl-ACP (n-C16:0ACP) => 3-Oxooctadecanoyl-[acyl-carrier protein] + acyl carrier protein + CO2  (cytosol)
   Genes: (6666666.58896.peg.134 [g12] or 6666666.58896.peg.4088 [g13]) and 6666666.58896.peg.3589 [g14]

29. 3-oxoacyl-[acyl-carrier-protein] reductase (n-C18:0), EC 1.1.1.100
   3-Oxooctadecanoyl-[acyl-carrier protein] + H+ + NADPH <=> (R)-3-Hydroxyoctadecanoyl-[acyl-carrier protein] + NADP+  (cytosol)
   Genes: 6666666.58896.peg.2043 [g8] or 6666666.58896.peg.4021 [g9] or 6666666.58896.peg.1024 [g10] or 6666666.58896.peg.2546 [g11]

30. 3-hydroxyacyl-[acyl-carrier-protein] dehydratase (n-C18:0), EC 4.2.1.59
   (R)-3-Hydroxyoctadecanoyl-[acyl-carrier protein] => H2O + trans-octadec-2-enoyl-[acyl-carrier protein]  (cytosol)
   Genes: 6666666.58896.peg.4486 [g6]

31. enoyl-[acyl-carrier-protein] reductase (NADH) (n-C18:0), EC 1.3.1.9
   H+ + NADH + trans-octadec-2-enoyl-[acyl-carrier protein] => NAD+ + Octadecanoyl-ACP (n-C18:0ACP)  (cytosol)
   Genes: 6666666.58896.peg.4469 [g245]

32. acyl-[acyl-carrier-protein] synthetase  (n-C12:0), EC 6.2.1.20
   acyl carrier protein + ATP + laurate => AMP + Dodecanoyl-ACP (n-C12:0ACP) + Diphosphate  (cytosol)

33. glucose-1-phosphate thymidylyltransferase, EC 2.7.7.24
   dTTP + D-Glucose 1-phosphate + H+ => dTDP-glucose(2-) + Diphosphate  (cytosol)
   Genes: 6666666.58896.peg.485 [g275] or 6666666.58896.peg.2161 [g276]

34. dTDPglucose 4,6-dehydratase, EC 4.2.1.46
   dTDP-glucose(2-) => dTDP-4-dehydro-6-deoxy-alpha-D-glucose(2-) + H2O  (cytosol)
   Genes: 6666666.58896.peg.3076 [g623] or 6666666.58896.peg.1113 [g624] or 6666666.58896.peg.2160 [g625] or 6666666.58896.peg.1437 [g626] or 6666666.58896.peg.488 [g627]

35. dTDP-4-dehydrorhamnose 3,5-epimerase, EC 5.1.3.13
   dTDP-4-dehydro-6-deoxy-alpha-D-glucose(2-) => dTDP-4-dehydro-6-deoxy-L-mannose(2-)  (cytosol)
   Genes: 6666666.58896.peg.875 [g616] or 6666666.58896.peg.486 [g617] or 6666666.58896.peg.1436 [g618] or 6666666.58896.peg.1425 [g619]

36. glutamine-fructose-6-phosphate transaminase, EC 2.6.1.16
   D-Fructose 6-phosphate + L-glutamine => D-Glucosamine 6-phosphate + L-glutamate(1-)  (cytosol)
   Genes: 6666666.58896.peg.582 [g306]

37. phosphoglucosamine mutase, EC 5.4.2.10
   D-Glucosamine 1-phosphate <=> D-Glucosamine 6-phosphate  (cytosol)
   Genes: 6666666.58896.peg.4207 [g526]

38. glutamate racemase, EC 5.1.1.3
   D-Glutamate <=> L-glutamate(1-)  (cytosol)
   Genes: 6666666.58896.peg.3969 [g326]

39. mannose-1-phosphate guanylyltransferase (GDP), EC 2.7.7.22
   GDP + H+ + D-Mannose 1-phosphate => GDP-alpha-D-mannose(2-) + phosphate  (cytosol)
   Genes: 6666666.58896.peg.639 [g431] or 6666666.58896.peg.640 [g432] or 6666666.58896.peg.2972 [g433] or 6666666.58896.peg.586 [g434]

40. myo-inositol 1-phosphatase, EC 3.1.3.25
   H2O + 1D-myo-inositol 1-phosphate(2-) => myo-inositol + phosphate  (cytosol)
   Genes: 6666666.58896.peg.2992 [g454]

41. UDP-N-acetylenolpyruvoylglucosamine reductase, EC 1.1.1.158
   H+ + NADPH + UDP-N-acetyl-3-O-(1-carboxyvinyl)-D-glucosamine => NADP+ + UDP-N-acetylmuramate  (cytosol)
   Genes: 6666666.58896.peg.1455 [g672]

42. UDP-N-acetylmuramoyl-L-alanine synthetase, EC 6.3.2.8
   L-alanine + ATP + UDP-N-acetylmuramate => ADP + H+ + phosphate + UDP-N-acetylmuramoyl-L-alanine  (cytosol)
   Genes: 6666666.58896.peg.3684 [g671]

43. UDP-N-acetylmuramoyl-L-alanyl-D-glutamate synthetase, EC 6.3.2.9
   ATP + D-Glutamate + UDP-N-acetylmuramoyl-L-alanine => ADP + H+ + phosphate + UDP-N-acetylmuramoyl-L-alanyl-D-glutamate  (cytosol)
   Genes: 6666666.58896.peg.3687 [g670]

44. UDP-N-acetylmuramoyl-L-alanyl-D-glutamyl-meso-2,6-diaminopimelate synthetase, EC 6.3.2.13
   meso-2,6-Diaminoheptanedioate + ATP + UDP-N-acetylmuramoyl-L-alanyl-D-glutamate => ADP + H+ + phosphate + UDP-N-acetylmuramoyl-L-alanyl-D-gamma-glutamyl-meso-2,6-diaminopimelate  (cytosol)
   Genes: 6666666.58896.peg.3690 [g658]

45. UDP-N-acetylmuramoyl-L-alanyl-D-glutamyl-meso-2,6-diaminopimeloyl-D-alanyl-D-alanine synthetase, EC 6.3.2.15
   D-Alanyl-D-alanine + ATP + UDP-N-acetylmuramoyl-L-alanyl-D-gamma-glutamyl-meso-2,6-diaminopimelate => ADP + H+ + phosphate + UDP-N-acetylmuramoyl-L-alanyl-D-glutamyl-meso-2,6-diaminopimeloyl-D-alanyl-D-alanine  (cytosol)
   Genes: 6666666.58896.peg.3889 [g680] or 6666666.58896.peg.4370 [g95]

46. phospho-N-acetylmuramoyl-pentapeptide-transferase (meso-2,6-diaminopimelate), EC 2.7.8.13
   Undecaprenyl phosphate + UDP-N-acetylmuramoyl-L-alanyl-D-glutamyl-meso-2,6-diaminopimeloyl-D-alanyl-D-alanine => Undecaprenyl-diphospho-N-acetylmuramoyl-L-alanyl-D-glutamyl-meso-2,6-diaminopimeloyl-D-alanyl-D-alanine + UMP  (cytosol)
   Genes: 6666666.58896.peg.3689 [g511]

47. UDP-N-acetylglucosamine-N-acetylmuramyl-(pentapeptide)pyrophosphoryl-undecaprenol N-acetylglucosamine transferase, EC 2.4.1.227
   UDP-N-acetyl-alpha-D-glucosamine(2-) + Undecaprenyl-diphospho-N-acetylmuramoyl-L-alanyl-D-glutamyl-meso-2,6-diaminopimeloyl-D-alanyl-D-alanine => H+ + Undecaprenyl-diphospho-N-acetylmuramoyl-(N-acetylglucosamine)-L-ala-D-glu-meso-2,6-diaminopimeloyl-D-ala-D-ala + UDP  (cytosol)
   Genes: 6666666.58896.peg.3685 [g669]

48. undecaprenyl-diphosphatase, EC 3.6.1.27
   H2O + Undecaprenyl diphosphate => H+ + phosphate + Undecaprenyl phosphate  (cytosol)
   Genes: 6666666.58896.peg.3434 [g673]

49. UDP-N-acetylglucosamine:undecaprenylphosphate N-acetylglucosamine -1-phosphate transferase, EC 2.7.8.33
   UDP-N-acetyl-alpha-D-glucosamine(2-) + Undecaprenyl phosphate => UMP + Undecaprenyl diphospho N-acetyl-glucosamine  (cytosol)
   Genes: 6666666.58896.peg.62 [g33] or 6666666.58896.peg.417 [g34] or 6666666.58896.peg.3084 [g35] or 6666666.58896.peg.1426 [g36]

50. glucosamine-1-phosphate N-acetyltransferase, EC 2.3.1.157
   Acetyl-CoA + D-Glucosamine 1-phosphate => N-Acetyl-D-glucosamine 1-phosphate + CoA + H+  (cytosol)
   Genes: 6666666.58896.peg.547 [g824]

51. UDP-N-acetylglucosamine diphosphorylase, EC 2.7.7.23
   N-Acetyl-D-glucosamine 1-phosphate + H+ + UTP => Diphosphate + UDP-N-acetyl-alpha-D-glucosamine(2-)  (cytosol)
   Genes: 6666666.58896.peg.547 [g824]

52. UDP-N-acetylglucosamine 2-epimerase, EC 5.1.3.14
   UDP-N-acetyl-alpha-D-glucosamine(2-) <=> UDP-N-acetyl-D-mannosamine  (cytosol)
   Genes: 6666666.58896.peg.405 [g659] or 6666666.58896.peg.3142 [g660] or 6666666.58896.peg.630 [g661] or 6666666.58896.peg.1280 [g662] or 6666666.58896.peg.1279 [g663]

Genes: 6666666.58896.peg.4486, 6666666.58896.peg.2043, 6666666.58896.peg.4021, 6666666.58896.peg.1024, 6666666.58896.peg.2546, 6666666.58896.peg.134, 6666666.58896.peg.4088, 6666666.58896.peg.3589, 6666666.58896.peg.62, 6666666.58896.peg.417, 6666666.58896.peg.3084, 6666666.58896.peg.1426, 6666666.58896.peg.4469, 6666666.58896.peg.485, 6666666.58896.peg.2161, 6666666.58896.peg.582, 6666666.58896.peg.3969, 6666666.58896.peg.639, 6666666.58896.peg.640, 6666666.58896.peg.2972, 6666666.58896.peg.586, 6666666.58896.peg.2992, 6666666.58896.peg.3689, 6666666.58896.peg.4207, 6666666.58896.peg.875, 6666666.58896.peg.486, 6666666.58896.peg.1436, 6666666.58896.peg.1425, 6666666.58896.peg.3076, 6666666.58896.peg.1113, 6666666.58896.peg.2160, 6666666.58896.peg.1437, 6666666.58896.peg.488, 6666666.58896.peg.3690, 6666666.58896.peg.405, 6666666.58896.peg.3142, 6666666.58896.peg.630, 6666666.58896.peg.1280, 6666666.58896.peg.1279, 6666666.58896.peg.3685, 6666666.58896.peg.3687, 6666666.58896.peg.3684, 6666666.58896.peg.1455, 6666666.58896.peg.3434, 6666666.58896.peg.3889, 6666666.58896.peg.4370, 6666666.58896.peg.547